Stilbenoid, diarylheptanoid and gingerol biosynthesis in Haloarcula hispanica (strain ATCC 33960 / DSM 4426 / JCM 8911 / NBRC 102182 / NCIMB 2187 / VKM B-1755)
Subsystem of Path2Models BMID000000140911, a genome-scale metabolic model of Haloarcula hispanica (strain ATCC 33960 / DSM 4426 / JCM 8911 / NBRC 102182 / NCIMB 2187 / VKM B-1755). It holds 1 reaction and 1 gene.
The model assigns no subsystems; reactions are grouped by the KEGG pathway of their KEGG reaction, so a group may be only a fragment of its pathway. Arrows are two-way because the pipeline did not curate directions.

1. S-Adenosyl-L-methionine:caffeoyl-CoA 3-O-methyltransferase (MNXR7659_i), EC 2.1.1.104
   H(+) + S-adenosyl-L-homocysteine + feruloyl-CoA ⇌ S-adenosyl-L-methionine + caffeoyl-CoA  (intracellular)
   Genes: MetaCyc_GIY3_1848_MONOMER